Transport, Outer Membrane in an organism or community that the file does not name
Subsystem of 947_or_mb1_mdr_rdr_dp_mb2_lib_bz_fix (JorgeAEP/JorgeEspejel_MasterThesis), a genome-scale metabolic model of an organism or community that the file does not name. It holds 71 reactions and 19 genes.
The model file names no subsystems; reactions are grouped by the subsystem or pathway that their identifiers have in BiGG, VMH, KEGG or MetaCyc, so a group may be only a fragment of its pathway.

1. Ketogluconate transport via diffusion  extracellular to periplasm
   2-Dehydro-D-gluconate [extracellular space] ⇌ 2-Dehydro-D-gluconate [periplasm]
   MetaNetX MNXR94791

2. DHCINM transport via diffusion  extracellular to periplasm
   3,4-Dihydroxy-trans-cinnamate [extracellular space] ⇌ 3,4-Dihydroxy-trans-cinnamate [periplasm]
   MetaNetX MNXR94832

3. 3-methylbutanoic acid transport via diffusion (extracellular to periplasm)
   3-Methylbutanoic acid [extracellular space] ⇌ 3-Methylbutanoic acid [periplasm]
   Genes: BCAAOG_00743 or BCAAOG_01344
   MetaNetX MNXR94918

4. 4-Hydroxybenzoate transport (extracellular)
   4-Hydroxybenzoate [extracellular space] ⇌ 4-Hydroxybenzoate [periplasm]
   Genes: BCAAOG_00743 or BCAAOG_01344
   MetaNetX MNXR95013

5. Adenosine transport via diffusion (extracellular to periplasm)
   Adenosine [extracellular space] ⇌ Adenosine [periplasm]
   MetaNetX MNXR95460

6. L Alaninylhistidine transport via diffusion  extracellular to periplasm
   L alaninylhistidine [extracellular space] ⇌ L alaninylhistidine [periplasm]

7. L Alaninylleucine transport via diffusion  extracellular to periplasm
   L alaninylleucine [extracellular space] ⇌ L alaninylleucine [periplasm]

8. L Alaninylthreonine transport via diffusion  extracellular to periplasm
   L alaninylthreonine [extracellular space] ⇌ L alaninylthreonine [periplasm]

9. L Alaninyltryptophan transport via diffusion  extracellular to periplasm
   L alaninyltryptophan [extracellular space] ⇌ L alaninyltryptophan [periplasm]

10. Ampicilin transport  extracellular
   Ampicillin [extracellular space] ⇌ Ampicillin [periplasm]

11. Arsenate transporter (extracellular to periplasm)
   Arsenate [extracellular space] ⇌ Arsenate [periplasm]
   Genes: BCAAOG_00743 or BCAAOG_01344
   MetaNetX MNXR96076

12. Cinnamic acid transport  diffusion  extra organism
   Trans-Cinnamate [extracellular space] ⇌ Trans-Cinnamate [periplasm]

13. Chloramphenicol transport via TolC system
   Chloramphenicol [periplasm] + H+ [periplasm] → Chloramphenicol [extracellular space] + H+ [cytosol]
   Genes: (BCAAOG_00175 and BCAAOG_03061) or (BCAAOG_01451 and BCAAOG_01452) or (BCAAOG_03061 and BCAAOG_03295)
   MetaNetX MNXR96809

14. Co transport via diffusion (extracellular to periplasm)
   Carbon monoxide [extracellular space] ⇌ Carbon monoxide [periplasm]
   Genes: none (spontaneous)
   MetaNetX MNXR96863

15. Cromate transport via diffusion (extracellular to periplasm)
   Chromate [extracellular space] ⇌ Chromate [periplasm]
   Genes: BCAAOG_00743 or BCAAOG_01344
   Rhea 32819, 32820; MetaNetX MNXR96914

16. Cupper transport via ton system  extracellular
   Copper [extracellular space] + H+ [periplasm] → Copper [periplasm] + H+ [cytosol]
   Genes: BCAAOG_00739 and BCAAOG_00740

17. Ferric-dicitrate transport via ton system (extracellular)
   Fe(III)dicitrate [extracellular space] + H+ [periplasm] → Fe(III)dicitrate [periplasm] + H+ [cytosol]
   Genes: (BCAAOG_00603 and BCAAOG_00739 and BCAAOG_00740) or (BCAAOG_00739 and BCAAOG_00740 and BCAAOG_02145) or (BCAAOG_00739 and BCAAOG_02195 and BCAAOG_03117)
   MetaNetX MNXR99509

18. Fe-enterobactin transport via ton system (extracellular)
   Fe-enterobactin [extracellular space] + H+ [periplasm] → Fe-enterobactin [periplasm] + H+ [cytosol]
   Genes: (BCAAOG_00739 and BCAAOG_00740) or (BCAAOG_00739 and BCAAOG_02195) or (BCAAOG_00304 and BCAAOG_00739 and BCAAOG_00740) or (BCAAOG_00739 and BCAAOG_00740 and BCAAOG_00922) or (BCAAOG_00739 and BCAAOG_00740 and BCAAOG_02105)
   MetaNetX MNXR99549

19. Ferulate transport via diffusion  extracellular to periplasm
   Ferulate [extracellular space] ⇌ Ferulate [periplasm]
   MetaNetX MNXR99584

20. Gallate outer membrane porin transport
   Gallic acid [extracellular space] ⇌ Gallic acid [periplasm]
   MetaNetX MNXR100048

21. Glutarate transport via diffusion  extracellular to periplasm
   Glutarate [extracellular space] ⇌ Glutarate [periplasm]

22. L Glycinylglutamine transport via diffusion  extracellular to periplasm
   L glycinylglutamine [extracellular space] ⇌ L glycinylglutamine [periplasm]

23. L Histidinylglycine transport via diffusion  extracellular to periplasm
   L glycinylglutamate [extracellular space] ⇌ L glycinylglutamate [periplasm]

24. L Glycinylmethionine transport via diffusion  extracellular to periplasm
   L Glycinylmethionine [extracellular space] ⇌ L Glycinylmethionine [periplasm]

25. L GlyPhe transport via diffusion  extracellular to periplasm
   Glycylphenylalanine [extracellular space] ⇌ Glycylphenylalanine [periplasm]

26. L Glycinylserine transport via diffusion  extracellular to periplasm
   L glycinylserine [extracellular space] ⇌ L glycinylserine [periplasm]

27. Guanine transport via diffusion (extracellular to periplasm)
   Guanine [extracellular space] ⇌ Guanine [periplasm]
   Genes: BCAAOG_00743 or BCAAOG_01344
   MetaNetX MNXR100465

28. S 3 Hydroxyacetylthio acid transport diffusion C40  extracellularperiplasm
   3 Hydroxy 4 acetylthiobutanoic acid [periplasm] ⇌ 3 Hydroxy 4 acetylthiobutanoic acid [extracellular space]

29. L Histidinylglycine transport via diffusion  extracellular to periplasm
   L histidinylglycine [extracellular space] ⇌ L histidinylglycine [periplasm]

30. L Histidinylhistidine transport via diffusion  extracellular to periplasm
   L histidinylhistidine [extracellular space] ⇌ L histidinylhistidine [periplasm]

31. 4-hydroxyphenylacetate transport via diffusion (extracellular to periplasm)
   4-Hydroxyphenylacetate [extracellular space] ⇌ 4-Hydroxyphenylacetate [periplasm]
   MetaNetX MNXR95054

32. Isobutyrate transport via diffusion (extracellular to periplasm)
   Isobutyrate [extracellular space] ⇌ Isobutyrate [periplasm]
   Genes: BCAAOG_00743 or BCAAOG_01344
   MetaNetX MNXR100778

33. Indole 3 acetate transport  exterior
   Indole 3 acetate [periplasm] ⇌ Indole 3 acetate [extracellular space]

34. Leucylleucine transport via diffusion  extracellular to periplasm
   Leucylleucine [extracellular space] ⇌ Leucylleucine [periplasm]

35. Linoleic acid  n C182  transport periplasm
   Linoleic acid (all cis C18:2) n-6 [extracellular space] → Linoleic acid (all cis C18:2) n-6 [periplasm]

36. Maltohexaose transport via diffusion (extracellular to periplasm) irreversible
   Maltohexaose [extracellular space] → Maltohexaose [periplasm]
   MetaNetX MNXR101354

37. M xylene  outer membrane porin transport
   M-Xylene [extracellular space] ⇌ M-Xylene [periplasm]
   MetaNetX MNXR101794

38. Oxalate:Formate antiporter (extracellular to periplasm)
   Oxalate [extracellular space] ⇌ Oxalate [periplasm]
   Genes: BCAAOG_00743 or BCAAOG_01344
   MetaNetX MNXR102238

39. 1  Phenyldecanoic acid transport via diffusion  extracellular to periplasm
   10 Phenyldecanoic acid [extracellular space] → 10 Phenyldecanoic acid [periplasm]

40. Heme ton dependend transport system  extracellular to periplasm
   H+ [periplasm] + Protoheme [extracellular space] → H+ [cytosol] + Protoheme [periplasm]
   Genes: BCAAOG_00284 and BCAAOG_00739 and BCAAOG_00740

41. 9 Phenylnonanoic acid transport via diffusion  extracellular to periplasm
   9 Phenylnonanoic acid [extracellular space] → 9 Phenylnonanoic acid [periplasm]

42. Pentanoate transport via diffusion (extracellular to periplasm)
   Pentanoate [extracellular space] ⇌ Pentanoate [periplasm]
   Genes: BCAAOG_00743 or BCAAOG_01344
   MetaNetX MNXR103320

43. 6E  Octadec 6 enoic acid transport via facilitated irreversible diffusion  extracellular to periplasm
   Petroselaidic acid [extracellular space] → Petroselaidic acid [periplasm]

44. P xylene  outer membrane porin transport
   P-methyltoluene [extracellular space] ⇌ P-methyltoluene [periplasm]
   MetaNetX MNXR103388

45. R 3 Hydroxy acid transport diffusion C101  extracellular to periplasm
   3 Hydroxy 4Z decenic acid [periplasm] ⇌ 3 Hydroxy 4Z decenic acid [extracellular space]

46. R 3 Hydroxy acid transport diffusion C120  extracellular to periplasm
   3 Hydroxydodecanoic acid [periplasm] ⇌ 3 Hydroxydodecanoic acid [extracellular space]

47. R 3 Hydroxy acid transport diffusion C121d6  extracellular to periplasm
   3 Hydroxydodecanoic 6 en acid [periplasm] ⇌ 3 Hydroxydodecanoic 6 en acid [extracellular space]

48. R 3 Hydroxy acid transport diffusion C140  extracellularperiplasm
   3 Hydroxytetradecanoic acid [periplasm] ⇌ 3 Hydroxytetradecanoic acid [extracellular space]

49. R 3 Hydroxy acid transport diffusion C141d5 extracellularperiplasm
   3 hydroxy 5Z tetradecenic acid [periplasm] ⇌ 3 hydroxy 5Z tetradecenic acid [extracellular space]

50. R 3 Hydroxy acid transport diffusion C141  extracellularperiplasm
   3 hydroxy cis myristol 7 en [periplasm] ⇌ 3 hydroxy cis myristol 7 en [extracellular space]

51. R 3 Hydroxy acid transport diffusion C142  extracellularperiplasm
   3 hydroxy 5Z 8Z tetradecedienic acid [periplasm] ⇌ 3 hydroxy 5Z 8Z tetradecedienic acid [extracellular space]

52. R 3 Hydroxy acid transport diffusion C160  extracellularperiplasm
   3 Hydroxyhexadecanoic acid [periplasm] ⇌ 3 Hydroxyhexadecanoic acid [extracellular space]

53. R 3 Hydroxy acid transport diffusion C50  extracellular to periplasm
   3 Hydroxypentanoic acid [periplasm] ⇌ 3 Hydroxypentanoic acid [extracellular space]

54. R 3 Hydroxy acid transport diffusion C60  extracellular to periplasm
   3 hydroxyhexanoic acid [periplasm] ⇌ 3 hydroxyhexanoic acid [extracellular space]

55. R 3 Hydroxy acid transport diffusion C90  extracellular to periplasm
   3 hydroxynonanoic acid [periplasm] ⇌ 3 hydroxynonanoic acid [extracellular space]

56. R 3 Hydroxyphenyl acid transport diffusion C100  extracellularperiplasm
   3 Hydroxy 10 phenyldecanoic acid [periplasm] ⇌ 3 Hydroxy 10 phenyldecanoic acid [extracellular space]

57. R 3 Hydroxyphenyl acid transport diffusion C40  extracellularperiplasm
   3 Hydroxyphenylbutanoic acid [periplasm] ⇌ 3 Hydroxyphenylbutanoic acid [extracellular space]

58. R 3 Hydroxyphenyl acid transport diffusion C50  extracellularperiplasm
   3 Hydroxy 5 phenylpentanoic acic [periplasm] ⇌ 3 Hydroxy 5 phenylpentanoic acic [extracellular space]

59. R 3 Hydroxyphenyl acid transport diffusion C70  extracellularperiplasm
   3 Hydroxy 7 phenylheptanoic acid [periplasm] ⇌ 3 Hydroxy 7 phenylheptanoic acid [extracellular space]

60. R 3 Hydroxyphenyl acid transport diffusion C80  extracellularperiplasm
   3 Hydroxy 8 phenyloctanoic acid [periplasm] ⇌ 3 Hydroxy 8 phenyloctanoic acid [extracellular space]

61. R 3 Hydroxyphenyl acid transport diffusion C90  extracellularperiplasm
   3 Hydroxy 9 phenylnonanoic acid [periplasm] ⇌ 3 Hydroxy 9 phenylnonanoic acid [extracellular space]

62. R 3 Hydroxyacetylthio acid transport diffusion C60  extracellularperiplasm
   3 Hydroxy 6acetylthiohexanoic acid [periplasm] ⇌ 3 Hydroxy 6acetylthiohexanoic acid [extracellular space]

63. Salmochelin S4 Fe III transport via ton system extracellular
   H+ [periplasm] + Salmochelin-S4-Fe-III [extracellular space] → H+ [cytosol] + Salmochelin-S4-Fe-III [periplasm]
   Genes: (BCAAOG_00739 and BCAAOG_00740) or (BCAAOG_00739 and BCAAOG_00740 and BCAAOG_00922) or (BCAAOG_00739 and BCAAOG_00740 and BCAAOG_02299) or (BCAAOG_00739 and BCAAOG_00740 and BCAAOG_02455)
   MetaNetX MNXR104258

64. Siroheme ton dependend transport system  extracellular to periplasm
   H+ [periplasm] + Siroheme [extracellular space] → H+ [cytosol] + Siroheme [periplasm]
   Genes: BCAAOG_00284 and BCAAOG_00739 and BCAAOG_00740

65. Trinitrotoluene transport via diffusion  extracellular to periplasm  irreversible
   2 4 6 Trinitrotoluene [extracellular space] → 2 4 6 Trinitrotoluene [periplasm]

66. Toluene  outer membrane porin transport
   Toluene [extracellular space] ⇌ Toluene [periplasm]
   Genes: BCAAOG_00743 or BCAAOG_01344
   MetaNetX MNXR104917

67. Tetracycline transport via TolC system
   H+ [periplasm] + Tetracycline [periplasm] → H+ [cytosol] + Tetracycline [extracellular space]
   Genes: (BCAAOG_00175 and BCAAOG_03061) or (BCAAOG_01451 and BCAAOG_01452) or (BCAAOG_03061 and BCAAOG_03295)
   MetaNetX MNXR104977

68. Vanillin transport via diffusion  extracellular to periplasm
   Vanillin [extracellular space] ⇌ Vanillin [periplasm]
   MetaNetX MNXR105193

69. Vanillate transport via diffusion  extracellular to periplasm
   Vanillate [extracellular space] ⇌ Vanillate [periplasm]
   MetaNetX MNXR105194

70. Novobiocin transport via diffusion (extracellular to periplasm)
   Novobiocin [extracellular space] ⇌ Novobiocin [periplasm]
   Genes: none (spontaneous)
   Rhea 35175, 35176; MetaNetX MNXR102008

71. Novobiocin transport via TolC system
   H+ [periplasm] + Novobiocin [periplasm] → H+ [cytosol] + Novobiocin [extracellular space]
   Genes: BCAAOG_00175 and BCAAOG_03061
   MetaNetX MNXR102009

Genes: BCAAOG_00743, BCAAOG_01344, BCAAOG_00175, BCAAOG_03061, BCAAOG_01451, BCAAOG_01452, BCAAOG_03295, BCAAOG_00739, BCAAOG_00740, BCAAOG_00603, BCAAOG_02145, BCAAOG_02195, BCAAOG_03117, BCAAOG_00304, BCAAOG_00922, BCAAOG_02105, BCAAOG_00284, BCAAOG_02299, BCAAOG_02455